Monobactam biosynthesis - Wigglesworthia glossinidia endosymbiont of Glossina brevipalpis
KEGG pathway wbr00261
Organism: Wigglesworthia glossinidia endosymbiont of Glossina brevipalpis (Prokaryotes > Bacteria > Enterobacteria > Wigglesworthia)
The steps and any description are KEGG's general ones. This genome's genes are matched to them by orthology.
Class: Metabolism > Biosynthesis of other secondary metabolites

Monobactams are beta-lactam antibiotics containing a monocyclic beta-lactam nucleus, which is structurally different from penicillin and cephalosporin core structures with another fused ring. This diagram shows biosynthesis of nocardicin A, a naturally occurring monobactam, via the pentapeptide formed by condensation of L-4-hydroxyphenylglycine (L-pHPG), L-arginine and L-serine. Other naturally occurring monobactams are also shown but the biosynthetic pathway is not yet fully characterized. Sulfazecin and other 3-aminomonobactamic acid derivatives are derived from serine or threonine, and tabtoxinine-beta-lactam is a phytotoxin. Aztreonam, a synthetic monobactam originally isolated as SQ 26,180 from Chromobacterium violaceum, is the first clinically used monobactam.

Reactions:
- L-Aspartate => 4-Phospho-L-aspartate. ATP + L-Aspartate <=> ADP + 4-Phospho-L-aspartate (R00480, EC 2.7.2.4). Catalysed by bifunctional aspartokinase / homoserine dehydrogenase 1: thrA.
- Pyruvate + L-Aspartate 4-semialdehyde => (2S,4S)-4-Hydroxy-2,3,4,5-tetrahydrodipicolinate. L-Aspartate 4-semialdehyde + Pyruvate <=> (2S,4S)-4-Hydroxy-2,3,4,5-tetrahydrodipicolinate + H2O (R10147, EC 4.3.3.7). Catalysed by 4-hydroxy-tetrahydrodipicolinate synthase: dapA.
- (2S,4S)-4-Hydroxy-2,3,4,5-tetrahydrodipicolinate => 2,3,4,5-Tetrahydrodipicolinate. 2,3,4,5-Tetrahydrodipicolinate + NAD+ + H2O <=> (2S,4S)-4-Hydroxy-2,3,4,5-tetrahydrodipicolinate + NADH + H+ (R04198, EC 1.17.1.8). Catalysed by 4-hydroxy-tetrahydrodipicolinate reductase: dapB.
- (2S,4S)-4-Hydroxy-2,3,4,5-tetrahydrodipicolinate => 2,3,4,5-Tetrahydrodipicolinate. 2,3,4,5-Tetrahydrodipicolinate + NADP+ + H2O <=> (2S,4S)-4-Hydroxy-2,3,4,5-tetrahydrodipicolinate + NADPH + H+ (R04199, EC 1.17.1.8). Catalysed by 4-hydroxy-tetrahydrodipicolinate reductase: dapB.

Other genes on the map:
- asd: Cell envelope [K00133; EC 1.2.1.11]
